One subsystem of Leaf67 (apachecolab/GEM-Generation-Pipeline), a genome-scale metabolic model of an organism or community that the file does not name: 12 reactions and 10 genes.

1. Adenylsuccinate lyase, EC 4.3.2.2
   N6-(1,2-Dicarboxyethyl)-AMP ⇌ AMP + Fumarate  (cytosol)
   Genes: WP_056004580.1

2. Adenylosuccinate lyase, EC 4.3.2.2
   (S)-2-[5-Amino-1-(5-phospho-D-ribosyl)imidazole-4-carboxamido]succinate ⇌ 5-Amino-1-(5-Phospho-D-ribosyl)imidazole-4-carboxamide + Fumarate  (cytosol)
   Genes: WP_056004580.1

3. Phosphoribosylaminoimidazolecarboxamide formyltransferase, EC 2.1.2.3
   10-Formyltetrahydrofolate + 5-Amino-1-(5-Phospho-D-ribosyl)imidazole-4-carboxamide ⇌ 5-Formamido-1-(5-phospho-D-ribosyl)imidazole-4-carboxamide + 5,6,7,8-Tetrahydrofolate  (cytosol)
   Genes: WP_056001057.1

4. IMP cyclohydrolase, EC 2.1.2.3, 3.5.4.10
   H_2O + IMP ⇌ 5-Formamido-1-(5-phospho-D-ribosyl)imidazole-4-carboxamide  (cytosol)
   Genes: WP_056001057.1

5. Phosphoribosylglycinamide formyltransferase, EC 2.1.2.2
   10-Formyltetrahydrofolate + N1-(5-Phospho-D-ribosyl)glycinamide ⇌ N2-Formyl-N1-(5-phospho-D-ribosyl)glycinamide + H+ + 5,6,7,8-Tetrahydrofolate  (cytosol)
   Genes: WP_056003765.1 or WP_056003768.1

6. Phosphoribosylformylglycinamidine synthase, EC 6.3.5.3
   ATP + N2-Formyl-N1-(5-phospho-D-ribosyl)glycinamide + L-Glutamine + H_2O → ADP + 2-(Formamido)-N1-(5-phospho-D-ribosyl)acetamidine + L-Glutamate + 2 H+ + Phosphate  (cytosol)
   Genes: WP_055996584.1 or WP_055999842.1 or (WP_055996584.1 and WP_055999839.1 and WP_055999842.1)

7. Phosphoribosylaminoimidazole synthase, EC 6.3.3.1
   ATP + 2-(Formamido)-N1-(5-phospho-D-ribosyl)acetamidine → ADP + 5-amino-1-(5-phospho-D-ribosyl)imidazole + H+ + Phosphate  (cytosol)
   Genes: WP_056003768.1

8. Phosphoribosylformylglycinamidine cyclo-ligase, EC 6.3.3.1
   ATP + 2-(Formamido)-N1-(5-phospho-D-ribosyl)acetamidine → ADP + 5-amino-1-(5-phospho-D-ribosyl)imidazole + H+ + Phosphate  (cytosol)
   Genes: WP_056003768.1

9. Phosphoribosylformylglycinamidine synthase, EC 6.3.5.3
   ATP + N2-Formyl-N1-(5-phospho-D-ribosyl)glycinamide + L-Glutamine + H_2O → ADP + 2-(Formamido)-N1-(5-phospho-D-ribosyl)acetamidine + L-Glutamate + 2 H+ + Phosphate  (cytosol)
   Genes: (WP_055996584.1 and WP_055999842.1) or (WP_055996584.1 and WP_055999839.1 and WP_055999842.1)

10. Glutamine phosphoribosyldiphosphate amidotransferase, EC 2.4.2.14
   L-Glutamine + H_2O + 5-Phospho-alpha-D-ribose 1-diphosphate → L-Glutamate + Diphosphate + 5-Phospho-beta-D-ribosylamine  (cytosol)
   Genes: WP_055999474.1

11. Phosphoribosylglycinamide synthase, EC 6.3.4.13
   ATP + Glycine + 5-Phospho-beta-D-ribosylamine ⇌ ADP + N1-(5-Phospho-D-ribosyl)glycinamide + H+ + Phosphate  (cytosol)
   Genes: WP_056001823.1 or WP_056003768.1

12. Phosphoribosylaminoimidazolesuccinocarboxamide synthase, EC 6.3.2.6
   5-amino-1-(5-phospho-D-ribosyl)imidazole-4-carboxylate + L-Aspartate + ATP → (S)-2-[5-Amino-1-(5-phospho-D-ribosyl)imidazole-4-carboxamido]succinate + ADP + H+ + Phosphate  (cytosol)
   Genes: WP_056004061.1

Genes: WP_056004580.1, WP_056001057.1, WP_056003765.1, WP_056003768.1, WP_055999474.1, WP_056001823.1, WP_056004061.1, WP_055996584.1, WP_055999842.1, WP_055999839.1

Subsystem: Purine synthesis